De Novo Triacylglycerol Biosynthesis TG(15:0/18:4(6Z,9Z,12Z,15Z)/22:6(4Z,7Z,10Z,13Z,16Z,19Z)) (SMP0017509, PW018384)

Organism: Homo sapiens
Category: Metabolite Pathway / Metabolic

Steps:
1. NADH + Dihydroxyacetone phosphate + Hydrogen Ion => NAD + Glycerol 3-phosphate; catalysed by Glycerol-3-phosphate dehydrogenase [NAD(+)], cytoplasmic (GPD1)
2. Pentadecanoyl-CoA + Glycerol 3-phosphate => Coenzyme A + LPA(15:0/0:0); catalysed by Glycerol-3-phosphate acyltransferase 1, mitochondrial (GPAM)
3. LPA(15:0/0:0) + Stearidonoyl-CoA => Coenzyme A + PA(15:0/18:4(6Z,9Z,12Z,15Z)); catalysed by 1-acyl-sn-glycerol-3-phosphate acyltransferase alpha (AGPAT1)
4. Water + PA(15:0/18:4(6Z,9Z,12Z,15Z)) => DG(15:0/18:4(6Z,9Z,12Z,15Z)/0:0) + Phosphate; catalysed by Phosphatidate phosphatase LPIN1 (LPIN1)
5. Docosahexaenoyl-CoA + DG(15:0/18:4(6Z,9Z,12Z,15Z)/0:0) => Coenzyme A + TG(15:0/18:4(6Z,9Z,12Z,15Z)/22:6(4Z,7Z,10Z,13Z,16Z,19Z)); catalysed by Diacylglycerol O-acyltransferase 1 (DGAT1)

Linked pathways:
Glycolysis via Dihydroxyacetone phosphate

Proteins:
Glycerol-3-phosphate acyltransferase 1, mitochondrial (GPAM, Q9HCL2); Glycerol-3-phosphate dehydrogenase [NAD(+)], cytoplasmic (GPD1, P21695); 1-acyl-sn-glycerol-3-phosphate acyltransferase alpha (AGPAT1, Q99943); Diacylglycerol O-acyltransferase 1 (DGAT1, O75907); Phosphatidate phosphatase LPIN1 (LPIN1, Q14693)

Metabolites:
Coenzyme A; DG(15:0/18:4(6Z,9Z,12Z,15Z)/0:0); Dihydroxyacetone phosphate; Docosahexaenoyl-CoA; Glycerol 3-phosphate; Hydrogen Ion; LPA(15:0/0:0); NAD; NADH; PA(15:0/18:4(6Z,9Z,12Z,15Z)); Pentadecanoyl-CoA; Phosphate; Stearidonoyl-CoA; TG(15:0/18:4(6Z,9Z,12Z,15Z)/22:6(4Z,7Z,10Z,13Z,16Z,19Z)); Water

Summary:
A triglyceride (TG, triacylglycerol, TAG, or triacylglyceride) is an ester derived from glycerol and three fatty acids. Triglycerides are the main constituents of body fat in humans and other animals, as well as vegetable fat. They are also present in the blood to enable the bidirectional transference of adipose fat and blood glucose from the liver, and are a major component of human skin oils. (Wikipedia) De novo biosynthesis of triglycerides is also known as the phosphatidic acid pathway, and it is mainly associated with the liver and adipose tissue. All membrane-localized enzymes are coloured dark green in the image. First, dihydroxyacetone phosphate (or glycerone phosphate) from glycolysis is used by the cytosolic enzyme glycerol-3-phosphate dehydrogenase [NAD(+)] to synthesize sn-glycerol 3-phosphate. Second, the mitochondrial outer membrane enzyme glycerol-3-phosphate acyltransferase esterifies an acyl-group to the sn-1 position of sn-glycerol 3-phosphate to form 1-acyl-sn-glycerol 3-phosphate (lysophosphatidic acid or LPA). The next three steps are localized to the endoplasmic reticulum membrane. The enzyme 1-acyl-sn-glycerol-3-phosphate acyltransferase converts LPA into phosphatidic acid (1,2-diacyl-sn-glycerol 3-phosphate) by esterifying an acyl-group to the sn-2 position of the glycerol backbone. Next, magnesium-dependent phosphatidate phosphatase catalyzes the conversion of phosphatidic acid into diacylglycerol. Last, the enzyme diacylglycerol O-acyltransferase synthesizes triacylglycerol from diacylglycerol and a fatty acyl-CoA.

References:
PMID 18238778, PMID 21873652, PMID 16214399, PMID 8944226, PMID 24549054, PMID 7772607, PMID 14702039, PMID 17974005